Histidine metabolism in Saccharomyces cerevisiae S288C
Subsystem of The Consensus Genome-Scale Metabolic Model of Yeast (hongzhonglu/digital_cell_course), a genome-scale metabolic model of Saccharomyces cerevisiae S288C. It holds 12 reactions and 9 genes.

1. ATP phosphoribosyltransferase (r_0225), EC 2.4.2.17
   ATP + PRPP => 5-phosphoribosyl-ATP + diphosphate  (cytoplasm)
   Genes: HIS1 [YER055C]

2. phosphoribosyl-ATP pyrophosphatase (r_0910), EC 1.1.1.23, 3.5.4.19, 3.6.1.31
   5-phosphoribosyl-ATP + H2O => 1-(5-phosphoribosyl)-5'-AMP + diphosphate + H+  (cytoplasm)
   Genes: HIS4 [YCL030C]

3. phosphoribosyl-AMP cyclohydrolase (r_0909), EC 1.1.1.23, 3.5.4.19, 3.6.1.31
   1-(5-phosphoribosyl)-5'-AMP + H2O => 1-(5-phospho-D-ribosyl)-5-[(5-phospho-D-ribosylamino)methylideneamino]imidazole-4-carboxamide  (cytoplasm)
   Genes: HIS4 [YCL030C]
   Evidence: PMID 7049842

4. 1-(5-phosphoribosyl)-5-[(5-phosphoribosylamino)methylideneamino)imidazole-4-carboxamide isomerase (r_0007), EC 5.3.1.16
   1-(5-phospho-D-ribosyl)-5-[(5-phospho-D-ribosylamino)methylideneamino]imidazole-4-carboxamide => 5-[(5-phospho-1-deoxy-D-ribulos-1-ylamino)methylideneamino]-1-(5-phospho-D-ribosyl)imidazole-4-carboxamide  (cytoplasm)
   Genes: HIS6 [YIL020C]

5. Imidazole-glycerol-3-phosphate synthase (r_0563), EC 2.4.2.-, 4.1.3.-
   5-[(5-phospho-1-deoxy-D-ribulos-1-ylamino)methylideneamino]-1-(5-phospho-D-ribosyl)imidazole-4-carboxamide + L-glutamine => AICAR + D-erythro-1-(imidazol-4-yl)glycerol 3-phosphate + H+ + L-glutamate  (cytoplasm)
   Genes: HIS7 [YBR248C]

6. imidazoleglycerol-phosphate dehydratase (r_0564), EC 4.2.1.19
   D-erythro-1-(imidazol-4-yl)glycerol 3-phosphate => 3-(imidazol-4-yl)-2-oxopropyl dihydrogen phosphate + H2O  (cytoplasm)
   Genes: HIS3 [YOR202W]

7. histidinol-phosphate transaminase (r_0538), EC 2.6.1.9
   3-(imidazol-4-yl)-2-oxopropyl dihydrogen phosphate + L-glutamate => 2-oxoglutarate + L-histidinol phosphate  (cytoplasm)
   Genes: HIS5 [YIL116W]

8. histidinol-phosphatase (r_0537), EC 3.1.3.15
   H2O + L-histidinol phosphate => L-histidinol + phosphate  (cytoplasm)
   Genes: HIS2 [YFR025C]

9. histidinol dehydrogenase (r_0536), EC 1.1.1.23, 3.5.4.19, 3.6.1.31
   H2O + L-histidinol + 2 NAD => 3 H+ + L-histidine + 2 NADH  (cytoplasm)
   Genes: HIS4 [YCL030C]

10. raffinose invertase (r_4042)
   H2O + raffinose => D-fructose + melibiose  (extracellular)
   Evidence: PMID 4967422
   Note: model.S(612,2007) curated (PR #222)

11. Imidazole acetaldehyde:NAD+ oxidoreductase (r_4299), EC 1.2.1.3
   H2O + NAD + Imidazole-4-acetaldehyde <=> 2 H+ + NADH + Imidazole-4-acetate  (cytoplasm)
   Genes: HFD1 [YMR110C]
   Note: added after new annotation (PR #142) | model.S(601,3660) curated (PR #222)

12. S-adenosyl-L-methionine:carnosine N-methyltransferase (r_4312), EC 2.1.1.22
   S-adenosyl-L-methionine + carnosine <=> H+ + S-adenosyl-L-homocysteine + anserine  (cytoplasm)
   Genes: YNL092W
   Note: added after new annotation (PR #142)